A KEGG organism pathway
Organism: Methylorubrum extorquens AM1 (Prokaryotes > Bacteria > Alphaproteobacteria > Methylorubrum)
The steps and any description are KEGG's general ones. This genome's genes are matched to them by orthology.

Reaction sequence 1:
Step 1: L-Glutamate => L-Glutamyl 5-phosphate. ATP + L-Glutamate <=> ADP + L-Glutamyl 5-phosphate (R00239, EC 2.7.2.11). Catalysed by glutamate 5-kinase: proB (Mex_1p3071).
Step 2: L-Glutamyl 5-phosphate => L-Glutamate 5-semialdehyde. L-Glutamate 5-semialdehyde + Orthophosphate + NADP+ <=> L-Glutamyl 5-phosphate + NADPH + H+ (R03313, EC 1.2.1.41). Catalysed by glutamate-5-semialdehyde dehydrogenase: proA (Mex_1p3072).
Step 3: L-Glutamate 5-semialdehyde <=> (S)-1-Pyrroline-5-carboxylate. L-Glutamate 5-semialdehyde <=> (S)-1-Pyrroline-5-carboxylate + H2O (R03314). Non-enzymatic.
Step 4: (S)-1-Pyrroline-5-carboxylate <=> L-Proline. L-Proline + NADP+ <=> (S)-1-Pyrroline-5-carboxylate + NADPH + H+ (R01251, EC 1.5.1.2). Catalysed by pyrroline-5-carboxylate reductase: proC (Mex_1p4140).

Reaction sequence 2:
Step 1: L-Arginine => L-Ornithine. L-Arginine + H2O <=> L-Ornithine + Urea (R00551, EC 3.5.3.1). Catalysed by arginase: rocF (Mex_1p0363).
Step 2: L-Ornithine => Putrescine. L-Ornithine <=> Putrescine + CO2 (R00670, EC 4.1.1.17). Catalysed by ornithine decarboxylase: Mex_1p0770, Mex_1p2027.

Reaction sequence 3:
Step 1: L-Proline => (S)-1-Pyrroline-5-carboxylate. L-Proline + Quinone <=> (S)-1-Pyrroline-5-carboxylate + Hydroquinone (R01253, EC 1.5.5.2). Catalysed by RHH-type transcriptional regulator, proline utilization regulon repressor / proline dehydrogenase / delta 1-pyrroline-5-carboxylate dehydrogenase: putA (Mex_1p0211).
Step 2: (S)-1-Pyrroline-5-carboxylate <=> L-Glutamate 5-semialdehyde. L-Glutamate 5-semialdehyde <=> (S)-1-Pyrroline-5-carboxylate + H2O (R03314). Non-enzymatic.
Step 3: L-Glutamate 5-semialdehyde => L-Glutamate. L-Glutamate 5-semialdehyde + NADP+ + H2O <=> L-Glutamate + NADPH + H+ (R13148, EC 1.2.1.88). Catalysed by RHH-type transcriptional regulator, proline utilization regulon repressor / proline dehydrogenase / delta 1-pyrroline-5-carboxylate dehydrogenase: putA.

Further reactions:
  N-Acetylputrescine => N4-Acetylaminobutanal. N-Acetylputrescine + H2O + Oxygen <=> N4-Acetylaminobutanal + Ammonia + Hydrogen peroxide (R04025, EC 1.4.3.4). Catalysed by monoamine oxidase: Mex_1p4817.
  L-Arginine <=> Guanidinoacetate. L-Arginine + Glycine <=> L-Ornithine + Guanidinoacetate (R00565, EC 2.1.4.1). Catalysed by glycine amidinotransferase: gatm (Mex_1p3682).
  (S)-1-Pyrroline-5-carboxylate <=> L-Proline. L-Proline + NAD+ <=> (S)-1-Pyrroline-5-carboxylate + NADH + H+ (R01248, EC 1.5.1.2). Catalysed by pyrroline-5-carboxylate reductase: proC.
  4-Guanidinobutanamide => 4-Guanidinobutanoate. 4-Guanidinobutanamide + H2O <=> 4-Guanidinobutanoate + Ammonia (R03180, EC 3.5.1.4). Catalysed by amidase: Mex_1p1164.
  4-Aminobutanoate => 4-Guanidinobutanoate. L-Arginine + 4-Aminobutanoate <=> L-Ornithine + 4-Guanidinobutanoate (R01989, EC 2.1.4.1). Catalysed by glycine amidinotransferase: gatm.
  Putrescine => N-Acetylputrescine. Acetyl-CoA + Putrescine <=> CoA + N-Acetylputrescine (R01154, EC 2.3.1.57). Catalysed by diamine N-acetyltransferase: speG (Mex_1p2899).
  Creatinine <=> Creatine. Creatinine + H2O <=> Creatine (R01884, EC 3.5.2.10). Catalysed by creatinine amidohydrolase: Mex_1p1638, Mex_1p2123, Mex_1p4099.
  Creatinine => N-Methylhydantoin. Creatinine + H2O <=> N-Methylhydantoin + Ammonia (R02922, EC 3.5.4.21). Catalysed by cytosine/creatinine deaminase: Mex_1p1649.
  L-Glutamate 5-semialdehyde => L-Glutamate. L-Glutamate 5-semialdehyde + NAD+ + H2O <=> L-Glutamate + NADH + H+ (R00245, EC 1.2.1.88). Catalysed by RHH-type transcriptional regulator, proline utilization regulon repressor / proline dehydrogenase / delta 1-pyrroline-5-carboxylate dehydrogenase: putA.
  (S)-1-Pyrroline-5-carboxylate => L-Glutamate. (S)-1-Pyrroline-5-carboxylate + NAD+ + 2 H2O <=> L-Glutamate + NADH + H+ (R00707, EC 1.2.1.88). Catalysed by RHH-type transcriptional regulator, proline utilization regulon repressor / proline dehydrogenase / delta 1-pyrroline-5-carboxylate dehydrogenase: putA.
  L-1-Pyrroline-3-hydroxy-5-carboxylate => Hydroxyproline. Hydroxyproline + NAD+ <=> L-1-Pyrroline-3-hydroxy-5-carboxylate + NADH + H+ (R03291, EC 1.5.1.2). Catalysed by pyrroline-5-carboxylate reductase: proC.
  L-1-Pyrroline-3-hydroxy-5-carboxylate => Hydroxyproline. Hydroxyproline + NADP+ <=> L-1-Pyrroline-3-hydroxy-5-carboxylate + NADPH + H+ (R03293, EC 1.5.1.2). Catalysed by pyrroline-5-carboxylate reductase: proC.
  L-4-Hydroxyglutamate semialdehyde => L-erythro-4-Hydroxyglutamate. L-erythro-4-Hydroxyglutamate + NADH + H+ <=> L-4-Hydroxyglutamate semialdehyde + NAD+ + H2O (R05051, EC 1.2.1.88). Catalysed by RHH-type transcriptional regulator, proline utilization regulon repressor / proline dehydrogenase / delta 1-pyrroline-5-carboxylate dehydrogenase: putA.
  L-erythro-4-Hydroxyglutamate => (4R)-4-Hydroxy-2-oxoglutarate. L-erythro-4-Hydroxyglutamate + 2-Oxoglutarate <=> (4R)-4-Hydroxy-2-oxoglutarate + L-Glutamate (R05052, EC 2.6.1.1). Catalysed by aspartate aminotransferase: aatA (Mex_1p2053).
  L-erythro-4-Hydroxyglutamate => (4R)-4-Hydroxy-2-oxoglutarate. D-Aspartate + (4R)-4-Hydroxy-2-oxoglutarate <=> Oxaloacetate + L-erythro-4-Hydroxyglutamate (R05053, EC 2.6.1.21). Catalysed by D-alanine transaminase: Mex_1p0774.
  L-1-Pyrroline-3-hydroxy-5-carboxylate => L-erythro-4-Hydroxyglutamate. L-1-Pyrroline-3-hydroxy-5-carboxylate + NAD+ + 2 H2O <=> L-erythro-4-Hydroxyglutamate + NADH + H+ (R04444, EC 1.2.1.88). Catalysed by RHH-type transcriptional regulator, proline utilization regulon repressor / proline dehydrogenase / delta 1-pyrroline-5-carboxylate dehydrogenase: putA.
  L-1-Pyrroline-3-hydroxy-5-carboxylate => L-erythro-4-Hydroxyglutamate. L-1-Pyrroline-3-hydroxy-5-carboxylate + NADP+ + 2 H2O <=> L-erythro-4-Hydroxyglutamate + NADPH + H+ (R04445, EC 1.2.1.88). Catalysed by RHH-type transcriptional regulator, proline utilization regulon repressor / proline dehydrogenase / delta 1-pyrroline-5-carboxylate dehydrogenase: putA.
  L-Ornithine <=> L-Proline. L-Ornithine <=> L-Proline + Ammonia (R00671, EC 4.3.1.12). Catalysed by ornithine cyclodeaminase: arcB (Mex_1p3003).

Compounds on the reference map, across all species:
Peptide; S-Adenosyl-L-methionine; Pyruvate; L-Glutamate; Glyoxylate; L-Arginine; L-Ornithine; Urea; Putrescine; L-Proline; Agmatine; Sarcosine; p-Coumaroyl-CoA; Creatine; Spermidine; 4-Aminobutanoate; Feruloyl-CoA; 5-Aminopentanoate; N-Carbamoylputrescine; L-Aspartate 4-semialdehyde; Nitric oxide; 4-Aminobutyraldehyde; Guanidinoacetate; Spermine; D-Proline; Creatinine; Homocarnosine; 1,3-Diaminopropane; 4-Guanidinobutanoate; N-Carbamoylsarcosine; 5-Amino-2-oxopentanoic acid; S-Adenosylmethioninamine; Hydroxyproline; L-Glutamate 5-semialdehyde; N-Acetyl-L-glutamate 5-semialdehyde; Nopaline; Phosphocreatine; N-Methylhydantoin; 4-Guanidinobutanal; N-Acetylputrescine; 4-Acetamidobutanoate; 4-Guanidinobutanamide; Phosphoguanidinoacetate; L-Glutamyl 5-phosphate; N2-Succinyl-L-arginine; Norspermidine; N2-Succinyl-L-ornithine; 1-Pyrroline-2-carboxylate; 5-Guanidino-2-oxopentanoate; (S)-1-Pyrroline-5-carboxylate; Octopine; L-1-Pyrroline-3-hydroxy-5-carboxylate; trans-3-Hydroxy-L-proline; N-Succinyl-L-glutamate; N-Succinyl-L-glutamate 5-semialdehyde; N(omega)-Hydroxyarginine; N4-Acetylaminobutanal; L-4-Hydroxyglutamate semialdehyde; L-Arginine phosphate; (4R)-4-Hydroxy-2-oxoglutarate; L-erythro-4-Hydroxyglutamate; Feruloylputrescine; gamma-L-Glutamylputrescine; gamma-Glutamyl-gamma-aminobutyraldehyde; 4-(L-gamma-Glutamylamino)butanoate; Carboxyspermidine; Carboxynorspermidine; p-Coumaroylputrescine; cis-3-Hydroxy-L-proline; N1-(3-Aminopropyl)agmatine; N1-[(S)-3-amino-3-carboxypropyl]agmatine

Name of this pathway: Arginine and proline metabolism - Methylorubrum extorquens AM1
KEGG pathway mea00330
Class: Metabolism > Amino acid metabolism

Modules complete in this genome:
  Polyamine biosynthesis, arginine => ornithine => putrescine (M00134)
  Proline biosynthesis, glutamate => proline (M00015)
  Proline degradation, proline => glutamate (M00970)

Related pathways:
  Citrate cycle (TCA cycle); Arginine biosynthesis; Alanine, aspartate and glutamate metabolism; Glycine, serine and threonine metabolism; Cysteine and methionine metabolism; Lysine degradation; beta-Alanine metabolism; D-Amino acid metabolism; Glutathione metabolism; Glyoxylate and dicarboxylate metabolism; Butanoate metabolism; Pantothenate and CoA biosynthesis
